Phenylpropanoid biosynthesis in [Clostridium] sp. CAG:452 (metagenomic species pangenome msp_0645)
Subsystem of Gut microbiome atlas model msp_0645, a genome-scale metabolic model of [Clostridium] sp. CAG:452 (metagenomic species pangenome msp_0645). It holds 7 reactions.
The model file names no subsystems; reactions are grouped by the subsystem or pathway that their identifiers have in BiGG, VMH, KEGG or MetaCyc, so a group may be only a fragment of its pathway.

1. 3,4-Dihydroxy-trans-cinnamate:CoA ligase (AMP-forming), EC 6.2.1.12
   ATP + CoA + H+ + Caffeate → PPi + AMP + Caffeoyl-CoA  (cytosol)

2. Ferulate:CoA ligase (AMP-forming), EC 6.2.1.12
   ATP + CoA + H+ + Ferulate → PPi + AMP + Feruloyl-CoA  (cytosol)

3. Sinapate:CoA ligase (AMP-forming), EC 6.2.1.12
   ATP + CoA + H+ + Sinapate → PPi + AMP + Sinapoyl-CoA  (cytosol)

4. S-adenosyl-L-methionine:caffeoyl-CoA 3-O-methyltransferase, EC 2.1.1.104
   S-Adenosyl-L-methionine + 5-Hydroxyferuloyl-CoA ⇌ S-Adenosyl-homocysteine + H+ + Sinapoyl-CoA  (cytosol)

5. trans-Cinnamate:CoA ligase (AMP-forming), EC 6.2.1.12
   ATP + CoA + H+ + (E)-Cinnamate → PPi + AMP + Cinnamoyl-CoA  (cytosol)

6. beta-D-Glucosyl-2-coumarinate glucohydrolase, EC 3.2.1.21
   H2O + beta-D-Glucosyl-2-coumarinate → D-Glucose + 2-Coumarinate  (cytosol)

7. 4-coumarate:CoA ligase (AMP-forming), EC 6.2.1.12
   ATP + CoA + H+ + 5-Hydroxyferulate → PPi + AMP + 5-Hydroxyferuloyl-CoA  (cytosol)